One subsystem of Lactobacillus rhamnosus strain 699_LRHA (Tjmoutinho/Lactobacillus), a genome-scale metabolic model of Lacticaseibacillus rhamnosus: 14 reactions and 17 genes.
The model file names no subsystems; reactions are grouped by the subsystem or pathway that their identifiers have in BiGG, VMH, KEGG or MetaCyc, so a group may be only a fragment of its pathway.

1. L-ribulose-5-phosphate 4-epimerase, EC 5.1.3.4
   L-ribulose-5-phosphate <-> D-Xylulose5-phosphate  (cytosol)
   Genes: 47715__SBML_DOTmSBML_DOT__peg_._101 or 47715__SBML_DOTmSBML_DOT__peg_._485

2. ATP:D-ribulose 5-phosphotransferase, EC 2.7.1.16, 2.7.1.47
   ATP + D-Ribulose <-> ADP + H+ + D-Ribulose5-phosphate  (cytosol)
   Genes: 47715__SBML_DOTmSBML_DOT__peg_._1161

3. D-xylose aldose-ketose-isomerase, EC 5.3.1.5
   Xylose <-> D-Lyxulose  (cytosol)
   Genes: 47715__SBML_DOTmSBML_DOT__peg_._2601

4. UTP:alpha-D-glucose-1-phosphate uridylyltransferase, EC 2.7.7.9
   UTP + Glucose-1-phosphate <-> PPi + UDP-glucose  (cytosol)
   Genes: 47715__SBML_DOTmSBML_DOT__peg_._1366

5. D-Galacturonate aldose-ketose-isomerase, EC 5.3.1.12
   D-Galacturonate <-> D-Tagaturonate  (cytosol)
   Genes: 47715__SBML_DOTmSBML_DOT__peg_._2224

6. ATP:L-xylulose 1-phosphotransferase, EC 2.7.1.5
   ATP + L-Lyxulose <-> ADP + H+ + L-Xylulose 1-phosphate  (cytosol)
   Genes: 47715__SBML_DOTmSBML_DOT__peg_._2666 or 47715__SBML_DOTmSBML_DOT__peg_._2671

7. L-xylulose 1-phosphate glycolaldehyde-lyase (glycerone-phosphate-forming), EC 4.1.2.19
   L-Xylulose 1-phosphate <-> Glycerone-phosphate + Glycolaldehyde  (cytosol)
   Genes: 47715__SBML_DOTmSBML_DOT__peg_._205 or 47715__SBML_DOTmSBML_DOT__peg_._480

8. L-ribulose-5-phosphate 3-epimerase, EC 5.-.-.-, 5.1.3.1, 5.1.3.22
   L-ribulose-5-phosphate <-> L-Xylulose 5-phosphate  (cytosol)
   Genes: 47715__SBML_DOTmSBML_DOT__peg_._1578 or 47715__SBML_DOTmSBML_DOT__peg_._1792

9. D-Mannonate:NAD+ 5-oxidoreductase, EC 1.1.1.57
   NAD + D-Mannonate <-> NADH + H+ + D-Fructuronate  (cytosol)
   Genes: 47715__SBML_DOTmSBML_DOT__peg_._2222

10. D-glucuronate aldose-ketose-isomerase, EC 5.3.1.12
   Glucuronate <-> D-Fructuronate  (cytosol)
   Genes: 47715__SBML_DOTmSBML_DOT__peg_._2224

11. L-Arabitol:NADP+ 1-oxidoreductase, EC 1.1.1.21
   NADP + L-Lyxitol <-> NADPH + H+ + L-Arabinose  (cytosol)
   Genes: 47715__SBML_DOTmSBML_DOT__peg_._2145

12. L-Arabinose aldose-ketose-isomerase, EC 5.3.1.4
   L-Arabinose <-> L-Ribulose  (cytosol)
   Genes: 47715__SBML_DOTmSBML_DOT__peg_._2151

13. D-mannonate hydro-lyase, EC 4.2.1.8
   D-Mannonate -> H2O + 2-keto-3-deoxygluconate  (cytosol)
   Genes: 47715__SBML_DOTmSBML_DOT__peg_._2223

14. 2-Dehydro-3-deoxy-D-gluconate:NAD+ 5-oxidoreductase, EC 1.1.1.125, 1.1.1.127
   NAD + 2-keto-3-deoxygluconate <-> NADH + H+ + 2,5-Diketo-3-deoxy-D-gluconate  (cytosol)
   Genes: 47715__SBML_DOTmSBML_DOT__peg_._2690 or 47715__SBML_DOTmSBML_DOT__peg_._2690

Genes: 47715__SBML_DOTmSBML_DOT__peg_._101, 47715__SBML_DOTmSBML_DOT__peg_._485, 47715__SBML_DOTmSBML_DOT__peg_._1161, 47715__SBML_DOTmSBML_DOT__peg_._2151, 47715__SBML_DOTmSBML_DOT__peg_._2601, 47715__SBML_DOTmSBML_DOT__peg_._1366, 47715__SBML_DOTmSBML_DOT__peg_._2690, 47715__SBML_DOTmSBML_DOT__peg_._2224, 47715__SBML_DOTmSBML_DOT__peg_._2666, 47715__SBML_DOTmSBML_DOT__peg_._2671, 47715__SBML_DOTmSBML_DOT__peg_._1578, 47715__SBML_DOTmSBML_DOT__peg_._1792, 47715__SBML_DOTmSBML_DOT__peg_._2222, 47715__SBML_DOTmSBML_DOT__peg_._2145, 47715__SBML_DOTmSBML_DOT__peg_._2223, 47715__SBML_DOTmSBML_DOT__peg_._205, 47715__SBML_DOTmSBML_DOT__peg_._480

Subsystem: Pentose and glucuronate interconversions